mbry_add_from_modelseed (xinlia/BuildGEM): Glycine, serine and threonine metabolism
Organism: Methylocystis bryophila
24 reactions.
The model file names no subsystems; reactions are grouped by the subsystem or pathway that their identifiers have in BiGG, VMH, KEGG or MetaCyc, so a group may be only a fragment of its pathway.

- NAD + 3-Phosphoglycerate <=> 3-Phosphonooxypyruvate + NADH + H+ in the cytosol. 3-Phospho-D-glycerate:NAD+ 2-oxidoreductase (EC 1.1.1.95), no gene assigned.
- phosphoserine + 2-Oxoglutarate <=> L-Glutamate + 3-Phosphonooxypyruvate in the cytosol. 3-Phosphoserine:2-oxoglutarate aminotransferase (EC 2.6.1.52), no gene assigned.
- L-Aspartate4-semialdehyde + L-Glutamate => L-2,4-Diaminobutyrate + 2-Oxoglutarate in the cytosol. L-2,4-diaminobutyrate:2-oxoglutarate 4-aminotransferase (EC 2.6.1.-, 2.6.1.76), no gene assigned.
- 2-Oxoglutarate + Glycine <=> L-Glutamate + Glyoxalate in the cytosol. Glycine:2-oxoglutarate aminotransferase (EC 2.6.1.4, 2.6.1.44), no gene assigned.
- L-Serine + Glyoxalate <=> Hydroxypyruvate + Glycine in the cytosol. L-Serine:glyoxylate aminotransferase (EC 2.6.1.45), no gene assigned.
- Glycine + L-Arginine => Glycocyamine + Ornithine in the cytosol. L-Arginine:glycine amidinotransferase (EC 2.1.4.1), no gene assigned.
- H2O + Glycine + 5-10-Methylenetetrahydrofolate <=> L-Serine + Tetrahydrofolate in the cytosol. 5,10-Methylenetetrahydrofolate:glycine hydroxymethyltransferase (EC 2.1.2.1), no gene assigned.
- Pyruvate + L-Serine <=> L-Alanine + Hydroxypyruvate in the cytosol. L-Serine:pyruvate aminotransferase (EC 2.6.1.51), no gene assigned.
- NAD + Glycerate <=> NADH + H+ + Hydroxypyruvate in the cytosol. D-Glycerate:NAD+ 2-oxidoreductase (EC 1.1.1.26, 1.1.1.29, 1.1.1.81), no gene assigned.
- CDP-diacylglycerol + L-Serine => ps_BS + CMP + H+ in the cytosol. CDP-diacylglycerol:L-serine 3-phosphatidyltransferase (EC 2.7.8.8), no gene assigned.
- Indoleglycerol phosphate + L-Serine => L-Tryptophan + H2O + Glyceraldehyde3-phosphate in the cytosol. L-serine hydro-lyase [adding 1-C-(indol-3-yl)glycerol 3-phosphate; L-tryptophan and glyceraldehyde-3-phosphate-forming] (EC 4.2.1.20), no gene assigned.
- Tetrahydrofolate + S-Aminomethyldihydrolipoylprotein => Dihydrolipolprotein + NH3 + 5-10-Methylenetetrahydrofolate in the cytosol. S-aminomethyldihydrolipoylprotein:(6S)-tetrahydrofolate aminomethyltransferase (ammonia-forming) (EC 2.1.2.10), no gene assigned.
- NAD + Dihydrolipolprotein => NADH + H+ + Lipoylprotein in the cytosol. dihydrolipoylprotein:NAD+ oxidoreductase (EC 1.8.1.4), no gene assigned.
- Lipoylprotein + Glycine + H+ => S-Aminomethyldihydrolipoylprotein + CO2 in the cytosol. glycine:lipoylprotein oxidoreductase (decarboxylating and acceptor-aminomethylating) (EC 1.4.4.2), no gene assigned.
- Acetyl-CoA + Glycine <=> L-2-Amino-acetoacetate + CoA in the cytosol. Acetyl-CoA:glycine C-acetyltransferase (EC 2.3.1.29), no gene assigned.
- Glycine + H+ + Succinyl-CoA => 5-Aminolevulinate + CoA + CO2 in the cytosol. Succinyl-CoA:glycine C-succinyl-transferase(decarboxylating) (EC 2.3.1.37), no gene assigned.
- ATP + L-Aspartate => 4-Phospho-L-aspartate + ADP in the cytosol. ATP:L-aspartate 4-phosphotransferase (EC 2.7.2.4), no gene assigned.
- H2O + phosphoserine => Phosphate + L-Serine in the cytosol. O-phospho-L-serine phosphohydrolase (EC 3.1.3.3), no gene assigned.
- L-Homoserine + ATP => ADP + H+ + O-Phospho-L-homoserine in the cytosol. ATP:L-homoserine O-phosphotransferase (EC 2.7.1.39), no gene assigned.
- O-Phospho-L-homoserine + H2O => L-Threonine + Phosphate in the cytosol. O-phospho-L-homoserine phosphate-lyase (adding water;L-threonine-forming) (EC 4.2.3.1, 4.2.99.2), no gene assigned.
- NAD + L-Homoserine <=> NADH + H+ + L-Aspartate4-semialdehyde in the cytosol. L-Homoserine:NAD+ oxidoreductase (EC 1.1.1.3), no gene assigned.
- NADP + Phosphate + L-Aspartate4-semialdehyde => NADPH + H+ + 4-Phospho-L-aspartate in the cytosol. L-Aspartate-4-semialdehyde:NADP+ oxidoreductase (phosphorylating) (EC 1.2.1.11), no gene assigned.
- NADP + L-Homoserine <=> NADPH + H+ + L-Aspartate4-semialdehyde in the cytosol. L-Homoserine:NADP+ oxidoreductase (EC 1.1.1.3), no gene assigned.
- Aminoacetone + H2O + O2 => 2-Oxopropanal + NH3 + H2O2 in the cytosol. Aminoacetone:oxygen oxidoreductase(deaminating)(flavin-containing) (EC 1.4.3.21, 1.4.3.4), no gene assigned.